A KEGG organism pathway
Organism: Chiloscyllium plagiosum (whitespotted bambooshark) (Eukaryotes > Animals > other Vertebrates > Cartilaginous fishes) (part 9 of 13)
Genes are placed on KEGG's reference pathway by orthology. The organism may not use every step.

Further reactions:
- dUMP <=> dCMP. dCMP + H2O <=> dUMP + Ammonia (R01663, EC 3.5.4.12). Catalysed by dCMP deaminase: dctd (122557482).
- L-Lysine + Biotin <=> Biocytin. Biocytin + H2O <=> Biotin + L-Lysine (R01077, EC 3.5.1.12). Catalysed by biotinidase: btd (122550256).
- D-Proline <=> 1-Pyrroline-2-carboxylate. D-Proline + Oxygen <=> 1-Pyrroline-2-carboxylate + Hydrogen peroxide (R02894, EC 1.4.3.3). Catalysed by D-amino-acid oxidase: dao.2.
- Cadaverine <=> 5-Aminopentanal. Cadaverine + H2O + Oxygen <=> 5-Aminopentanal + Ammonia + Hydrogen peroxide (R06740, EC 1.4.3.21). Catalysed by primary-amine oxidase: 122539867.
- (S)-2,3,4,5-Tetrahydropyridine-2-carboxylate <=> L-Pipecolate. L-Pipecolate + Oxygen <=> (S)-2,3,4,5-Tetrahydropyridine-2-carboxylate + Hydrogen peroxide (R02204, EC 1.5.3.7). Catalysed by sarcosine oxidase / L-pipecolate oxidase: pipox.
- L-Serine <=> D-Serine (R00589, EC 5.1.1.18). Catalysed by serine racemase: 122543841.
- D-Serine <=> Pyruvate. D-Serine <=> Pyruvate + Ammonia (R00221, EC 4.3.1.18). Catalysed by D-serine ammonia-lyase: zgc:162816 (122548958).
- L-Serine <=> Dehydroalanine. L-Serine <=> Dehydroalanine + H2O (R00590, EC 4.3.1.17). Catalysed by L-serine/L-threonine ammonia-lyase: sdsl.
- L-Serine <=> L-Cysteine. L-Serine + Hydrogen sulfide <=> L-Cysteine + H2O (R00891, EC 4.2.1.22). Catalysed by cystathionine beta-synthase: 122540519, cbsa.
- L-Serine <=> 5,10-Methylenetetrahydromethanopterin. L-Serine + 5,6,7,8-Tetrahydromethanopterin <=> 5,10-Methylenetetrahydromethanopterin + Glycine + H2O (R09099, EC 2.1.2.1). Catalysed by glycine hydroxymethyltransferase: shmt1.
- UDP-N-acetyl-alpha-D-glucosamine <=> Chitin. UDP-N-acetyl-alpha-D-glucosamine + Chitin <=> UDP + Chitin (R02335, EC 2.4.1.16). Catalysed by chitin synthase: 122553184.
- Chitin <=> N-Acetyl-D-glucosamine. Chitin + H2O <=> N-Acetyl-D-glucosamine + Chitin (R01206, EC 3.2.1.14). Catalysed by chitinase: 122562933, 122562968, 122563127, 122563128, 122563130, 122563132, 122563133, 122563134, 122563135, 122563136.
- N-Acetyl-D-glucosamine <=> N-Acetyl-D-mannosamine (R01207, EC 5.1.3.8). Catalysed by N-acylglucosamine 2-epimerase: 122546588.
- Chitin <=> Chitobiose. Chitin + H2O <=> Chitobiose + Chitin (R02334, EC 3.2.1.14). Catalysed by chitinase: 122562933, 122562968, 122563127, 122563128, 122563130, 122563132, 122563133, 122563134, 122563135, 122563136.
- Chitobiose <=> N-Acetyl-D-glucosamine. Chitobiose + H2O <=> 2 N-Acetyl-D-glucosamine (R00022, EC 3.2.1.52). Catalysed by hexosaminidase: hexb.
- Uroporphyrinogen I <=> Coproporphyrinogen I. Uroporphyrinogen I <=> Coproporphyrinogen I + 4 CO2 (R04972, EC 4.1.1.37). Catalysed by uroporphyrinogen decarboxylase: urod.
- Heme <=> Biliverdin. Heme + 3 [Reduced NADPH---hemoprotein reductase] + 3 Oxygen <=> Biliverdin + CO + Fe2+ + 3 [Oxidized NADPH---hemoprotein reductase] + 3 H2O (R00311, EC 1.14.14.18). Catalysed by heme oxygenase 1: hmox1a (122542327); heme oxygenase 2: 122560638.
- Heme <=> Cytochrome c. Cytochrome c <=> Apocytochrome c + Heme (R02480, EC 4.4.1.17). Catalysed by cytochrome c heme-lyase: hccsb (122554205).
- Heme <=> Heme O. Heme + H2O + trans,trans-Farnesyl diphosphate <=> Heme O + Diphosphate (R07411, EC 2.5.1.141). Catalysed by heme o synthase: cox10 (122562345).
- Heme O <=> Heme A. Heme O + H2O + 2 Acceptor <=> Heme A + 2 Reduced acceptor (R07412, EC 1.17.99.9). Catalysed by heme a synthase: cox15 (122561294).
- L-Proline <=> Hydroxyproline. L-Proline + 2-Oxoglutarate + Oxygen <=> Hydroxyproline + Succinate + CO2 (R01252, EC 1.14.11.2). Catalysed by prolyl 4-hydroxylase: p4ha1b (122541907), p4ha3 (122550859), 122556496.
- Hydroxyproline <=> L-1-Pyrroline-3-hydroxy-5-carboxylate. Hydroxyproline + NAD+ <=> L-1-Pyrroline-3-hydroxy-5-carboxylate + NADH + H+ (R03291, EC 1.5.1.2). Catalysed by pyrroline-5-carboxylate reductase: pycr3, 122562239.
- Hydroxyproline <=> L-1-Pyrroline-3-hydroxy-5-carboxylate. Hydroxyproline + NADP+ <=> L-1-Pyrroline-3-hydroxy-5-carboxylate + NADPH + H+ (R03293, EC 1.5.1.2). Catalysed by pyrroline-5-carboxylate reductase: pycr3, 122562239.
- alpha-D-Ribose 1-phosphate <=> D-Ribose 5-phosphate (R01057, EC 5.4.2.2, 5.4.2.7). Catalysed by phosphoglucomutase: pgm1; phosphoglucomutase / phosphopentomutase: pgm2.
- UMP <=> UTP. UTP + H2O <=> UMP + Diphosphate (R00662, EC 3.6.1.9, 3.6.1.-). Catalysed by ectonucleotide pyrophosphatase/phosphodiesterase family member 1/3: 122539873, 122544234; putative bifunctional nucleoside triphosphate pyrophosphatase / methyltransferase: asmtl.
- UMP <=> Uridine. UMP + H2O <=> Uridine + Orthophosphate (R00963, EC 3.1.3.5). Catalysed by 5'-nucleotidase: 122540569, 122543083, 122548590, 122554964, 122557851, nt5m, nt5c2a, 122563770; 5'-nucleotidase: nt5e.
- UMP <=> Uridine. UTP + Uridine <=> UDP + UMP (R00967). Catalysed by uridine kinase: 122540162, uck2a, uckl1b.
- UMP <=> Uridine. GTP + Uridine <=> GDP + UMP (R00968, EC 2.7.1.48). Catalysed by uridine kinase: 122540162, uck2a, uckl1b.
- UMP <=> Uridine. ITP + Uridine <=> IDP + UMP (R00970). Catalysed by uridine kinase: 122540162, uck2a, uckl1b.
- UMP <=> Uridine. dGTP + Uridine <=> dGDP + UMP (R01880). Catalysed by uridine kinase: 122540162, uck2a, uckl1b.
- UMP <=> Uridine. dTTP + Uridine <=> dTDP + UMP (R02097). Catalysed by uridine kinase: 122540162, uck2a, uckl1b.
- UMP <=> Uridine. dCTP + Uridine <=> dCDP + UMP (R02327). Catalysed by uridine kinase: 122540162, uck2a, uckl1b.
- UMP <=> Uridine. dUTP + Uridine <=> dUDP + UMP (R02332). Catalysed by uridine kinase: 122540162, uck2a, uckl1b.
- Riboflavin <=> FMN. FMN + H2O <=> Riboflavin + Orthophosphate (R00548, EC 3.1.3.2). Catalysed by tartrate-resistant acid phosphatase type 5: acp5a (122540165), acp5b (122554196); low molecular weight phosphotyrosine protein phosphatase: acp1; lysosomal acid phosphatase: 122558004, acp2 (122558005).
- FAD <=> FMN. FAD + H2O <=> AMP + FMN (R00160, EC 3.6.1.9). Catalysed by ectonucleotide pyrophosphatase/phosphodiesterase family member 1/3: 122539873, 122544234.
- Thiamin diphosphate <=> Thiamin monophosphate. Thiamin diphosphate + H2O <=> Thiamin monophosphate + Orthophosphate (R00615, EC 3.6.1.15). Catalysed by nucleoside-triphosphatase: ntpcr.
- Thiamin diphosphate <=> Thiamin triphosphate. Thiamin diphosphate + ADP <=> Thiamin triphosphate + AMP (R11319, EC 2.7.4.3). Catalysed by adenylate kinase: ak7b, ak5, ak2, ak8, 122564928.
- 1-Phosphatidyl-D-myo-inositol <=> Inositol 1-phosphate. 1-Phosphatidyl-D-myo-inositol + H2O <=> Inositol 1-phosphate + 1,2-Diacyl-sn-glycerol (R03332, EC 3.1.4.11). Catalysed by phosphatidylinositol phospholipase C, gamma-1: 122548917, plcg1; phosphatidylinositol phospholipase C, delta: 122540038, plcd1a, 122558121; phosphatidylinositol phospholipase C, beta: plcb1, plcb4a, 122553871; phosphatidylinositol phospholipase C, gamma-2: plcg2; phosphatidylinositol phospholipase C, epsilon: plce1; phosphatidylinositol phospholipase C, zeta: 122561605; phosphatidylinositol phospholipase C, eta: plch2a, plch1.
- Inositol 1-phosphate <=> myo-Inositol. Inositol 1-phosphate + H2O <=> myo-Inositol + Orthophosphate (R01185, EC 3.1.3.25). Catalysed by myo-inositol-1(or 4)-monophosphatase: impa2, impa1.
- myo-Inositol + CDP-diacylglycerol <=> 1-Phosphatidyl-D-myo-inositol. CDP-diacylglycerol + myo-Inositol <=> CMP + 1-Phosphatidyl-D-myo-inositol (R01802, EC 2.7.8.11). Catalysed by CDP-diacylglycerol--inositol 3-phosphatidyltransferase: cdipt (122546693).
- 1-Phosphatidyl-D-myo-inositol <=> 1-Phosphatidyl-1D-myo-inositol 3-phosphate. ATP + 1-Phosphatidyl-D-myo-inositol <=> ADP + 1-Phosphatidyl-1D-myo-inositol 3-phosphate (R03362, EC 2.7.1.137, 2.7.1.154). Catalysed by phosphatidylinositol 3-kinase: pik3c3 (122548121); phosphatidylinositol-4-phosphate 3-kinase: pik3c2a (122557774), 122561603, pik3c2b (122563070).
- 1-Phosphatidyl-D-myo-inositol <=> 1-Phosphatidyl-1D-myo-inositol 3-phosphate. 1-Phosphatidyl-1D-myo-inositol 3-phosphate + H2O <=> 1-Phosphatidyl-D-myo-inositol + Orthophosphate (R03363, EC 3.1.3.64, 3.1.3.67). Catalysed by myotubularin: mtm1 (122557417); phosphatidylinositol-3,4,5-trisphosphate 3-phosphatase and dual-specificity protein phosphatase PTEN: ptenb (122561054).
- 1-Phosphatidyl-D-myo-inositol <=> 1-Phosphatidyl-1D-myo-inositol 4-phosphate. 1-Phosphatidyl-1D-myo-inositol 4-phosphate + H2O <=> 1-Phosphatidyl-D-myo-inositol + Orthophosphate (R11680, EC 3.1.3.-). Catalysed by phosphatidylinositol 4-phosphatase: 122564534; phosphatidylinositol 4-phosphatase: inpp5f (122561182).
- 1-Phosphatidyl-1D-myo-inositol 4-phosphate <=> 1-Phosphatidyl-D-myo-inositol 4,5-bisphosphate. 1-Phosphatidyl-D-myo-inositol 4,5-bisphosphate + H2O <=> 1-Phosphatidyl-1D-myo-inositol 4-phosphate + Orthophosphate (R04404, EC 3.1.3.36). Catalysed by inositol polyphosphate 5-phosphatase INPP5B/F: ocrl (122557225), inpp5b (122563740); inositol polyphosphate 5-phosphatase INPP5E: inpp5e (122565010); synaptojanin: synj1 (122548288), 122553185.
- 1-Phosphatidyl-1D-myo-inositol 4-phosphate <=> 1-Phosphatidyl-1D-myo-inositol 3,4-bisphosphate. ATP + 1-Phosphatidyl-1D-myo-inositol 4-phosphate <=> ADP + 1-Phosphatidyl-1D-myo-inositol 3,4-bisphosphate (R05795, EC 2.7.1.154). Catalysed by phosphatidylinositol-4-phosphate 3-kinase: pik3c2a, 122561603, pik3c2b.
- 1-Phosphatidyl-1D-myo-inositol 3,4-bisphosphate <=> 1-Phosphatidyl-1D-myo-inositol 3-phosphate. 1-Phosphatidyl-1D-myo-inositol 3,4-bisphosphate + H2O <=> 1-Phosphatidyl-1D-myo-inositol 3-phosphate + Orthophosphate (R07299, EC 3.1.3.66). Catalysed by inositol polyphosphate-4-phosphatase: inpp4b, 122550870.
- (GlcN)1 (Ino(acyl)-P)1 (Man)3 (EtN)1 (P)1 <=> (GlcN)1 (Ino(acyl)-P)1 (Man)4 (EtN)1 (P)1. Dolichyl phosphate D-mannose + G00149 <=> Dolichyl phosphate + G00140 (R07129, EC 2.4.1.-). Catalysed by GPI mannosyltransferase 4: 122556063, 122556065.
- (GlcN)1 (Ino(acyl)-P)1 (Man)4 (EtN)1 (P)1 <=> (GlcN)1 (Ino(acyl)-P)1 (Man)4 (EtN)2 (P)2. Phosphatidylethanolamine + G00140 <=> 1,2-Diacyl-sn-glycerol + G00141 (R05923, EC 2.7.-.-). Catalysed by GPI ethanolamine phosphate transferase 2/3 subunit F: pigf; GPI ethanolamine phosphate transferase 3 subunit O: pigo.
- (GlcN)1 (Ino(acyl)-P)1 (Man)4 (EtN)2 (P)2 <=> (GlcN)1 (Ino(acyl)-P)1 (Man)4 (EtN)3 (P)3. Phosphatidylethanolamine + G00141 <=> 1,2-Diacyl-sn-glycerol + G00151 (R05924, EC 2.7.-.-). Catalysed by GPI ethanolamine phosphate transferase 2/3 subunit F: pigf; ethanolamine phosphate transferase 2 subunit G: pigg.
- 2-Polyprenyl-6-methoxyphenol <=> 2-Polyprenyl-6-methoxy-1,4-benzoquinone. 2-Polyprenyl-6-methoxyphenol + Oxygen <=> 2-Polyprenyl-6-methoxy-1,4-benzoquinone + H2O (R08773, EC 1.14.13.-). Catalysed by 4-hydroxy-3-polyprenylbenzoate 5-hydroxylase / 2-methoxy-6-polyprenylphenol 4-hydroxylase: coq6.
- 2-Polyprenyl-6-methoxy-1,4-benzoquinone <=> 2-Polyprenyl-3-methyl-6-methoxy-1,4-benzoquinone. 2-Polyprenyl-6-methoxy-1,4-benzoquinone + S-Adenosyl-L-methionine <=> 2-Polyprenyl-3-methyl-6-methoxy-1,4-benzoquinone + S-Adenosyl-L-homocysteine (R08774). Catalysed by 2-methoxy-6-polyprenyl-1,4-benzoquinol methylase: coq5.
- 2-Polyprenyl-3-methyl-6-methoxy-1,4-benzoquinone <=> 2-Polyprenyl-3-methyl-5-hydroxy-6-methoxy-1,4-benzoquinone. 2-Polyprenyl-3-methyl-6-methoxy-1,4-benzoquinone + Reduced acceptor + Oxygen <=> 2-Polyprenyl-3-methyl-5-hydroxy-6-methoxy-1,4-benzoquinone + Acceptor + H2O (R08775, EC 1.14.13.-). Catalysed by 3-demethoxyubiquinol 3-hydroxylase: coq7.
- L-Homocysteine <=> L-Methionine. S-Methyl-L-methionine + L-Homocysteine <=> 2 L-Methionine (R11063, EC 2.1.1.10). Catalysed by homocysteine S-methyltransferase: zgc:172121 (122550427).
- UDP-glucose <=> D-Glucose 1-phosphate. UDP-glucose + H2O <=> UMP + D-Glucose 1-phosphate (R00287, EC 3.6.1.9). Catalysed by ectonucleotide pyrophosphatase/phosphodiesterase family member 1/3: 122539873, 122544234.
- Sucrose <=> D-Glucose + D-Fructose. Sucrose + H2O <=> D-Fructose + D-Glucose (R00801, EC 3.2.1.20). Catalysed by maltase-glucoamylase: si; lysosomal alpha-glucosidase: gaa2 (122560765), gaa (122562180), 122562181; neutral alpha-glucosidase C: 122553854.
- D-Glucose 1-phosphate <=> alpha-D-Glucose 1,6-bisphosphate. 3-Phospho-D-glyceroyl phosphate + D-Glucose 1-phosphate <=> 3-Phospho-D-glycerate + alpha-D-Glucose 1,6-bisphosphate (R01660, EC 2.7.1.106). Catalysed by glucose-1,6-bisphosphate synthase: pgm2l1 (122550980).
- alpha,alpha-Trehalose <=> D-Glucose. alpha,alpha-Trehalose + H2O <=> 2 D-Glucose (R00010, EC 3.2.1.28). Catalysed by alpha,alpha-trehalase: treh (122541119).
- UDP-glucuronate <=> D-Glucuronate. UDP-glucuronate + H2O <=> UDP + D-Glucuronate (R08615, EC 2.4.1.17). Catalysed by glucuronosyltransferase: 122540942, 122540943, 122540944, 122540945, 122540946, 122540948, 122542355, 122551392, 122551393, 122556861, ugt2a5.
- D-Glucuronolactone <=> D-Glucarate. D-Glucuronolactone + NAD+ + 2 H2O <=> D-Glucarate + NADH + H+ (R02957, EC 1.2.1.3). Catalysed by aldehyde dehydrogenase (NAD+): aldh16a1, 122562400, 122563925, 122563929; aldehyde dehydrogenase family 9 member A1: 122554585; aldehyde dehydrogenase family 7 member A1: aldh7a1.
- L-Arabitol <=> L-Arabinose. L-Arabitol + NAD+ <=> L-Arabinose + NADH + H+ (R01758, EC 1.1.1.21). Catalysed by aldehyde reductase: 122559454.
- L-Arabitol <=> L-Arabinose. L-Arabitol + NADP+ <=> L-Arabinose + NADPH + H+ (R01759, EC 1.1.1.21). Catalysed by aldehyde reductase: 122559454.
- (GlcNAc)3 (Man)3 (Asn)1 <=> (GlcNAc)3 (LFuc)1 (Man)3 (Asn)1. GDP-L-fucose + G00014 <=> GDP + G10770 (R09319, EC 2.4.1.68). Catalysed by glycoprotein 6-alpha-L-fucosyltransferase: 122553704.
- (Gal)1 (GlcNAc)3 (LFuc)1 (Man)3 (Asn)1 <=> (Gal)1 (GlcNAc)2 (LFuc)1 (Man)3 (Asn)1. G13057 + H2O <=> N-Acetyl-D-glucosamine + G13058 (R09323, EC 3.2.1.52). Catalysed by hexosaminidase: 122560743, 122562089.
- Indole-3-acetaldehyde <=> Indole-3-acetate. Indole-3-acetaldehyde + NAD+ + H2O <=> Indole-3-acetate + NADH + H+ (R02678, EC 1.2.1.3). Catalysed by aldehyde dehydrogenase (NAD+): aldh16a1, 122562400, 122563925, 122563929; aldehyde dehydrogenase family 9 member A1: 122554585; aldehyde dehydrogenase family 7 member A1: aldh7a1.
- L-Formylkynurenine <=> Formylanthranilate. L-Formylkynurenine + H2O <=> Formylanthranilate + L-Alanine (R03936, EC 3.7.1.3). Catalysed by kynureninase: kynu.
- Formylanthranilate <=> Anthranilate. Formylanthranilate + H2O <=> Formate + Anthranilate (R00988, EC 3.5.1.9). Catalysed by arylformamidase: afmid.
- Anthranilate <=> L-Kynurenine. L-Kynurenine + H2O <=> Anthranilate + L-Alanine (R00987, EC 3.7.1.3). Catalysed by kynureninase: kynu.
- L-Kynurenine <=> 4-(2-Aminophenyl)-2,4-dioxobutanoate. L-Kynurenine + 2-Oxoglutarate <=> 4-(2-Aminophenyl)-2,4-dioxobutanoate + L-Glutamate (R01956, EC 2.6.1.7). Catalysed by kynurenine---oxoglutarate transaminase / cysteine-S-conjugate beta-lyase / glutamine---phenylpyruvate transaminase: 122554159, 122564913; kynurenine/2-aminoadipate aminotransferase: aadat.
- 3-Hydroxyanthranilate <=> Cinnavalininate. 2 3-Hydroxyanthranilate + 4 Oxygen <=> Cinnavalininate + 2 Superoxide + 2 Hydrogen peroxide + 2 H+ (R02670, EC 1.11.1.6). Catalysed by catalase: cat.
- Nicotinamide <=> 1-Methylnicotinamide. S-Adenosyl-L-methionine + Nicotinamide + H+ <=> S-Adenosyl-L-homocysteine + 1-Methylnicotinamide (R01269, EC 2.1.1.1). Catalysed by nicotinamide N-methyltransferase: zgc:64002 (122540516).
- 1-Methylnicotinamide <=> N1-Methyl-4-pyridone-5-carboxamide. 1-Methylnicotinamide + Oxygen + H2O <=> N1-Methyl-4-pyridone-5-carboxamide + Hydrogen peroxide + H+ (R04085, EC 1.2.3.1). Catalysed by aldehyde oxidase: 122551442.
- 1-Methylnicotinamide <=> N1-Methyl-2-pyridone-5-carboxamide. 1-Methylnicotinamide + Oxygen + H2O <=> N1-Methyl-2-pyridone-5-carboxamide + Hydrogen peroxide + H+ (R08408, EC 1.2.3.1). Catalysed by aldehyde oxidase: 122551442.
- Nicotinate D-ribonucleotide <=> Deamino-NAD+. Deamino-NAD+ + H2O <=> AMP + Nicotinate D-ribonucleotide (R03004, EC 3.6.1.22, 3.6.1.9). Catalysed by ectonucleotide pyrophosphatase/phosphodiesterase family member 1/3: 122539873, 122544234; NAD+ diphosphatase: nudt13 (122541908), nudt12 (122560036).
- Nicotinate D-ribonucleotide <=> Nicotinate D-ribonucleoside. Nicotinate D-ribonucleotide + H2O <=> Nicotinate D-ribonucleoside + Orthophosphate (R03346, EC 3.1.3.5). Catalysed by 5'-nucleotidase: 122540569, 122543083, 122548590, 122554964, 122557851, nt5m, nt5c2a, 122563770; 5'-nucleotidase: nt5e.
- Nicotinate D-ribonucleoside <=> Nicotinate. Nicotinate D-ribonucleoside + Orthophosphate <=> Nicotinate + alpha-D-Ribose 1-phosphate + H+ (R02295, EC 2.4.2.1). Catalysed by purine-nucleoside phosphorylase: pnp6, pnp4a.
- Nicotinate D-ribonucleotide <=> Nicotinate D-ribonucleoside. Nicotinate D-ribonucleotide + ADP <=> Nicotinate D-ribonucleoside + ATP (R03347, EC 2.7.1.173). Catalysed by nicotinamide/nicotinate riboside kinase: 122561012, mibp (122565228).
- NAD+ <=> Nicotinamide. NAD+ + H2O <=> Nicotinamide + ADP-ribose (R00102, EC 3.2.2.5, 3.2.2.6). Catalysed by ADP-ribosyl cyclase 1: 122551973; ADP-ribosyl cyclase 2: 122555026; ADP-ribosyltransferase 2 / NAD+ glycohydrolase: 122545933; NAD(+) hydrolase SARM1: sarm1 (122546085).
- NAD+ <=> NADP+. ATP + NAD+ <=> ADP + NADP+ (R00104, EC 2.7.1.23). Catalysed by NAD+ kinase: 122540462, 122556143, nadk2 (122556311).
- NAD+ <=> Nicotinamide. NAD+ + Histone N6-acetyl-L-lysine + H2O <=> Nicotinamide + Histone-L-lysine + O-Acetyl-ADP-ribose + H+ (R10633, EC 2.3.1.286). Catalysed by NAD-dependent protein deacetylase sirtuin 1: sirt1 (122561006); NAD-dependent protein deacetylase sirtuin 2: sirt2 (122542769); NAD-dependent protein deacetylase sirtuin 3: 122557755; NAD-dependent protein deacetylase/lipoamidase sirtuin 4: sirt4 (122562804); NAD-dependent protein deacetylase sirtuin 5: sirt5 (122564326); NAD-dependent protein deacetylase sirtuin 6: sirt6 (122565171); NAD-dependent protein deacetylase sirtuin 7: sirt7 (122562190).
- NAD+ <=> Nicotinamide. NAD+ + Protein N6-acetyl-L-lysine + H2O <=> Nicotinamide + Protein lysine + O-Acetyl-ADP-ribose + H+ (R10634, EC 2.3.1.286). Catalysed by NAD-dependent protein deacetylase sirtuin 1: sirt1; NAD-dependent protein deacetylase sirtuin 2: sirt2; NAD-dependent protein deacetylase sirtuin 3: 122557755; NAD-dependent protein deacetylase/lipoamidase sirtuin 4: sirt4; NAD-dependent protein deacetylase sirtuin 5: sirt5; NAD-dependent protein deacetylase sirtuin 6: sirt6; NAD-dependent protein deacetylase sirtuin 7: sirt7.
- NAD+ <=> NADP+. NADPH + NAD+ + H+ <=> NADP+ + NADH + H+ (R13176, EC 7.1.1.1). Catalysed by proton-translocating NAD(P)+ transhydrogenase: nnt2 (122540995).
- dGDP <=> dGTP. dGTP + Pyruvate <=> dGDP + Phosphoenolpyruvate (R01858, EC 2.7.1.40). Catalysed by pyruvate kinase: pkma.
- dGDP <=> dGMP. ATP + dGMP <=> ADP + dGDP (R02090, EC 2.7.4.8). Catalysed by guanylate kinase: 122550134.
- dCDP <=> dCMP. ATP + dCMP <=> ADP + dCDP (R01665, EC 2.7.4.14). Catalysed by UMP-CMP kinase: cmpk1; UMP-CMP kinase 2, mitochondrial: cmpk2.
- Links Enzyme N6-(lipoyl)lysine + 4-Methyl-2-oxopentanoate and [Dihydrolipoyllysine-residue (2-methylpropanoyl)transferase] S-(3-methylbutanoyl)dihydrolipoyllysine. 4-Methyl-2-oxopentanoate + Enzyme N6-(lipoyl)lysine <=> [Dihydrolipoyllysine-residue (2-methylpropanoyl)transferase] S-(3-methylbutanoyl)dihydrolipoyllysine + CO2 (R01702, EC 1.2.4.4). Catalysed by 2-oxoisovalerate dehydrogenase E1 component subunit alpha: bckdha; 2-oxoisovalerate dehydrogenase E1 component subunit beta: bckdhb.
- L-Arginine <=> N(omega)-Hydroxyarginine. L-Arginine + Oxygen + NADPH + H+ <=> N(omega)-Hydroxyarginine + NADP+ + H2O (R00558, EC 1.14.13.39). Catalysed by nitric-oxide synthase, brain: 122557039, nos1 (122562749); nitric-oxide synthase, inducible: 122563948.
- N(omega)-Hydroxyarginine <=> Nitric oxide. NADPH + 2 N(omega)-Hydroxyarginine + 2 Oxygen + H+ <=> NADP+ + 2 Nitric oxide + 2 L-Citrulline + 2 H2O (R00111, EC 1.14.13.39). Catalysed by nitric-oxide synthase, brain: 122557039, nos1; nitric-oxide synthase, inducible: 122563948.
- 4-Guanidinobutanoate <=> 4-Aminobutanoate. L-Arginine + 4-Aminobutanoate <=> L-Ornithine + 4-Guanidinobutanoate (R01989, EC 2.1.4.1). Catalysed by glycine amidinotransferase: gatm.
- 4-Aminobutanoate <=> Homocarnosine. Homocarnosine + H2O <=> 4-Aminobutanoate + L-Histidine (R01992, EC 3.4.13.18). Catalysed by cytosolic nonspecific dipeptidase: cndp2, 122563238.
- 4-Guanidinobutanoate <=> 4-Aminobutanoate. 4-Guanidinobutanoate + H2O <=> 4-Aminobutanoate + Urea (R01990, EC 3.5.3.7). Catalysed by taurocyamine/4-guanidinobutanoate/3-guanidinopropanoate hydrolase: agmat (122540286).
- D-Arginine <=> 5-Guanidino-2-oxopentanoate. D-Arginine + H2O + Oxygen <=> 5-Guanidino-2-oxopentanoate + Ammonia + Hydrogen peroxide (R02923, EC 1.4.3.3). Catalysed by D-amino-acid oxidase: dao.2.
- L-Citrulline <=> L-Arginine. 2 L-Arginine + 4 Oxygen + 3 NADPH + 3 H+ <=> 2 Nitric oxide + 2 L-Citrulline + 3 NADP+ + 4 H2O (R00557, EC 1.14.13.39). Catalysed by nitric-oxide synthase, brain: 122557039, nos1; nitric-oxide synthase, inducible: 122563948.
- Pyridoxal phosphate <=> Pyridoxamine phosphate. Pyridoxamine phosphate + H2O + Oxygen <=> Pyridoxal phosphate + Ammonia + Hydrogen peroxide (R00277, EC 1.4.3.5). Catalysed by pyridoxamine 5'-phosphate oxidase: pnpo.
- Pyridoxamine phosphate <=> Pyridoxamine. ATP + Pyridoxamine <=> ADP + Pyridoxamine phosphate (R02493, EC 2.7.1.35). Catalysed by pyridoxine kinase: pdxka.
- Pyridoxamine phosphate <=> Pyridoxamine. Pyridoxamine + Orthophosphate <=> Pyridoxamine phosphate + H2O (R02494, EC 3.1.3.74). Catalysed by pyridoxal phosphate phosphatase PHOSPHO2: phospho2.
- D-Gluconic acid <=> D-Glucono-1,5-lactone. D-Glucono-1,5-lactone + H2O <=> D-Gluconic acid (R01519, EC 3.1.1.17). Catalysed by gluconolactonase: 122550899, 122550900.
- D-Gluconic acid <=> 6-Phospho-D-gluconate. ATP + D-Gluconic acid <=> ADP + 6-Phospho-D-gluconate (R01737, EC 2.7.1.12). Catalysed by gluconokinase: 122561256.
- Tryptamine <=> Indole-3-acetaldehyde. Tryptamine + H2O + Oxygen <=> Indole-3-acetaldehyde + Ammonia + Hydrogen peroxide (R02173, EC 1.4.3.22, 1.4.3.4). Catalysed by monoamine oxidase: maoa, 122557182; diamine oxidase: aoc1 (122546222).
- Pregnenolone <=> 3beta-Hydroxypregn-5-en-20-one sulfate. Pregnenolone + Sulfate <=> 3beta-Hydroxypregn-5-en-20-one sulfate + H2O (R08942, EC 3.1.6.2). Catalysed by steryl-sulfatase: sts.
- Pregnenolone <=> 3beta-Hydroxypregn-5-en-20-one sulfate. Pregnenolone + 3'-Phosphoadenylyl sulfate <=> 3beta-Hydroxypregn-5-en-20-one sulfate + Adenosine 3',5'-bisphosphate (R08978, EC 2.8.2.2). Catalysed by alcohol sulfotransferase: 122562308.
- 17alpha-Hydroxyprogesterone <=> Androstenedione. 17alpha-Hydroxyprogesterone + [Reduced NADPH---hemoprotein reductase] + Oxygen <=> Androstenedione + Acetate + [Oxidized NADPH---hemoprotein reductase] + H2O (R08518, EC 1.14.14.32). Catalysed by steroid 17alpha-monooxygenase / 17alpha-hydroxyprogesterone deacetylase: cyp17a1.
- 11beta-Hydroxyandrost-4-ene-3,17-dione <=> Adrenosterone. 11beta-Hydroxyandrost-4-ene-3,17-dione + NADP+ <=> Adrenosterone + NADPH + H+ (R04758, EC 1.1.1.146). Catalysed by corticosteroid 11-beta-dehydrogenase isozyme 1: hsd11b1la.
- Androstenedione <=> 5alpha-Androstane-3,17-dione. 5alpha-Androstane-3,17-dione + NADP+ <=> Androstenedione + NADPH + H+ (R10242, EC 1.3.1.22). Catalysed by 3-oxo-5-alpha-steroid 4-dehydrogenase 1: srd5a1; 3-oxo-5-alpha-steroid 4-dehydrogenase 2: 122552653; 3-oxo-5-alpha-steroid 4-dehydrogenase 3 / polyprenol reductase: srd5a3.
- 5alpha-Androstane-3,17-dione <=> Dihydrotestosterone. 5alpha-Androstane-3,17-dione + NADPH + H+ <=> Dihydrotestosterone + NADP+ (R13220, EC 1.1.1.51, 1.1.1.64). Catalysed by aldo-keto reductase family 1 member C3: 122559456; testosterone 17beta-dehydrogenase (NADP+): hsd17b3.
- 5alpha-Androstane-3,17-dione <=> Dihydrotestosterone. 5alpha-Androstane-3,17-dione + NADH + H+ <=> Dihydrotestosterone + NAD+ (R13221, EC 1.1.1.51). Catalysed by aldo-keto reductase family 1 member C3: 122559456.
- Androsterone <=> 5alpha-Androstane-3,17-dione. Androsterone + NAD+ <=> 5alpha-Androstane-3,17-dione + NADH + H+ (R02476, EC 1.1.1.-). Catalysed by 11-cis-retinol dehydrogenase / 3alpha-hydroxysteroid dehydrogenase: rdh5; retinol dehydrogenase / 3alpha-hydroxysteroid dehydrogenase: 122551657.
- Androsterone <=> Androsterone glucuronide. Androsterone + UDP-glucuronate <=> Androsterone glucuronide + UDP (R02478, EC 2.4.1.17). Catalysed by glucuronosyltransferase: 122540942, 122540943, 122540944, 122540945, 122540946, 122540948, 122542355, 122551392, 122551393, 122556861, ugt2a5.
- Progesterone <=> 5beta-Pregnane-3,20-dione. 5beta-Pregnane-3,20-dione + Acceptor <=> Progesterone + Reduced acceptor (R02215, EC 1.3.99.6). Catalysed by 3-oxo-5-beta-steroid 4-dehydrogenase: 122559455.
- 11beta-Hydroxyprogesterone <=> Corticosterone. 11beta-Hydroxyprogesterone + [Reduced NADPH---hemoprotein reductase] + Oxygen <=> Corticosterone + [Oxidized NADPH---hemoprotein reductase] + H2O (R03849, EC 1.14.14.16). Catalysed by steroid 21-monooxygenase: cyp21a2.
- Progesterone <=> 5beta-Pregnane-3,20-dione. Progesterone + NADPH + H+ <=> 5beta-Pregnane-3,20-dione + NADP+ (R02219, EC 1.3.1.3). Catalysed by 3-oxo-5-beta-steroid 4-dehydrogenase: 122559455.
- Dehydroepiandrosterone <=> Dehydroepiandrosterone sulfate. Dehydroepiandrosterone sulfate + H2O <=> Dehydroepiandrosterone + Sulfate (R03404, EC 3.1.6.2). Catalysed by steryl-sulfatase: sts.
- Dehydroepiandrosterone <=> Dehydroepiandrosterone sulfate. 3'-Phosphoadenylyl sulfate + Dehydroepiandrosterone <=> Adenosine 3',5'-bisphosphate + Dehydroepiandrosterone sulfate (R03405, EC 2.8.2.2). Catalysed by alcohol sulfotransferase: 122562308.
- Estrone <=> Estradiol-17beta. Estradiol-17beta + NAD+ <=> Estrone + NADH + H+ (R02352, EC 1.1.1.51, 1.1.1.62). Catalysed by aldo-keto reductase family 1 member C3: 122559456; 17beta-estradiol 17-dehydrogenase / very-long-chain 3-oxoacyl-CoA reductase: hsd20b2 (122548259), hsd17b12a (122557664); 17beta-estradiol 17-dehydrogenase / 3alpha(17beta)-hydroxysteroid dehydrogenase (NAD+): hsd17b2; 17beta-estradiol 17-dehydrogenase / 3beta-hydroxysteroid 3-dehydrogenase: hsd17b7.
- Estradiol-17beta <=> 19-Oxotestosterone. 19-Oxotestosterone + Oxygen + [Reduced NADPH---hemoprotein reductase] <=> Estradiol-17beta + Formate + [Oxidized NADPH---hemoprotein reductase] + H2O (R03087, EC 1.14.14.14). Catalysed by aromatase: cyp19a1a.
- 19-Oxotestosterone <=> 19-Hydroxytestosterone. 19-Hydroxytestosterone + [Reduced NADPH---hemoprotein reductase] + Oxygen <=> 19-Oxotestosterone + [Oxidized NADPH---hemoprotein reductase] + 2 H2O (R04761, EC 1.14.14.14). Catalysed by aromatase: cyp19a1a.
- 19-Hydroxytestosterone <=> Testosterone. Testosterone + [Reduced NADPH---hemoprotein reductase] + Oxygen <=> 19-Hydroxytestosterone + [Oxidized NADPH---hemoprotein reductase] + H2O (R02501, EC 1.14.14.14). Catalysed by aromatase: cyp19a1a.
- Androstenediol <=> Dehydroepiandrosterone. Androstenediol + NAD+ <=> Dehydroepiandrosterone + NADH + H+ (R03406, EC 1.1.1.51). Catalysed by aldo-keto reductase family 1 member C3: 122559456.
- Androstenediol <=> Dehydroepiandrosterone. Androstenediol + NADP+ <=> Dehydroepiandrosterone + NADPH + H+ (R03407, EC 1.1.1.51). Catalysed by aldo-keto reductase family 1 member C3: 122559456.
- Estriol <=> 16alpha-Hydroxyestrone. Estriol + NAD+ <=> 16alpha-Hydroxyestrone + NADH + H+ (R04681, EC 1.1.1.62). Catalysed by 17beta-estradiol 17-dehydrogenase / very-long-chain 3-oxoacyl-CoA reductase: hsd20b2, hsd17b12a; 17beta-estradiol 17-dehydrogenase / 3alpha(17beta)-hydroxysteroid dehydrogenase (NAD+): hsd17b2; 17beta-estradiol 17-dehydrogenase / 3beta-hydroxysteroid 3-dehydrogenase: hsd17b7.
- Estriol <=> 16alpha-Hydroxyestrone. Estriol + NADP+ <=> 16alpha-Hydroxyestrone + NADPH + H+ (R04682, EC 1.1.1.62). Catalysed by 17beta-estradiol 17-dehydrogenase / very-long-chain 3-oxoacyl-CoA reductase: hsd20b2, hsd17b12a; 17beta-estradiol 17-dehydrogenase / 3alpha(17beta)-hydroxysteroid dehydrogenase (NAD+): hsd17b2; 17beta-estradiol 17-dehydrogenase / 3beta-hydroxysteroid 3-dehydrogenase: hsd17b7.
- Estrone <=> Estradiol-17beta. Estradiol-17beta + NADP+ <=> Estrone + NADPH + H+ (R02353, EC 1.1.1.51, 1.1.1.62). Catalysed by aldo-keto reductase family 1 member C3: 122559456; 17beta-estradiol 17-dehydrogenase / very-long-chain 3-oxoacyl-CoA reductase: hsd20b2, hsd17b12a; 17beta-estradiol 17-dehydrogenase / 3alpha(17beta)-hydroxysteroid dehydrogenase (NAD+): hsd17b2; 17beta-estradiol 17-dehydrogenase / 3beta-hydroxysteroid 3-dehydrogenase: hsd17b7.

This pathway is Metabolic pathways - Chiloscyllium plagiosum (whitespotted bambooshark).
KEGG pathway cpla01100
